One subsystem of Path2Models BMID000000141168, a genome-scale metabolic model of Acidithiobacillus caldus (strain SM-1): 6 reactions and 5 genes.
The model assigns no subsystems; reactions are grouped by the KEGG pathway of their KEGG reaction, so a group may be only a fragment of its pathway. Arrows are two-way because the pipeline did not curate directions.

1. Hydrogen selenide:NADP+ oxidoreductase, EC 1.8.1.2, 1.8.1.9
   2 H(+) + 3 H2O + 3 NADP(+) + hydrogen selenide <-> 5 H(+) + selenous acid + 3 NADPH  (intracellular)
   Genes: trxB

2. ATP:selenate adenylyltransferase, EC 2.7.7.4
   2 H(+) + selenic acid + ATP <-> 2 H(+) + diphosphate(3-) + adenosine 5'-phosphoselenate  (intracellular)
   Genes: cysC

3. Selenomethionine:tRNAMet ligase (AMP-forming), EC 6.1.1.10
   diphosphate(3-) + AMP + Sem-tRNA(Met) <-> L-selenomethionine + ATP + tRNA(Met)  (intracellular)
   Genes: metG

4. 5-methyltetrahydropteroyltri-L-glutamate:L-selenohomocysteine Se-methyltransferase, EC 2.1.1.13, 2.1.1.14
   5 H(+) + L-selenomethionine + tetrahydropteroyltri-L-glutamate(4-) <-> 5 H(+) + selenohomocysteine + 5-methyltetrahydropteroyltri-L-glutamate(4-)  (intracellular)
   Genes: metE

5. Selenocystathionine L-homocysteine-lyase (deaminating), EC 4.4.1.8
   2 H(+) + NH4(+) + pyruvate + selenohomocysteine <-> 2 H(+) + L-selenocystathionine + H2O  (intracellular)
   Genes: ATC_RS13160

6. methaneselenol:NADP+ oxidoreductase, EC 1.8.1.9
   2 H2O + 2 NADP(+) + methylselenol <-> 2 H(+) + Methylselenic acid + 2 NADPH  (intracellular)
   Genes: trxB

Subsystem: Selenocompound metabolism